One subsystem of F_ich_giusi (klamt-lab/SACA_calculations), a genome-scale metabolic model of an organism or community that the file does not name: 5 reactions and 5 genes.
The model file names no subsystems; reactions are grouped by the subsystem or pathway that their identifiers have in BiGG, VMH, KEGG or MetaCyc, so a group may be only a fragment of its pathway.

1. Glycerate kinase, EC 2.7.1.31, 2.7.1.165
   ATP + (R)-Glycerate -> D-Glycerate 2-phosphate + ADP + H+  (cytosol)
   Genes: GLY3KIN-MONOMER

2. Phosphoglycerate dehydrogenase, EC 1.1.1.95
   3-Phospho-D-glycerate + NAD+ -> 3-Phosphohydroxypyruvate + H+ + NADH  (cytosol)
   Genes: PGLYCDEHYDROG-CPLX

3. Phosphoserine transaminase, EC 2.6.1.52
   3-Phosphohydroxypyruvate + L-Glutamate -> 2-Oxoglutarate + O-Phospho-L-serine  (cytosol)
   Genes: PSERTRANSAM-CPLX

4. Phosphoserine phosphatase (L-serine), EC 3.1.3.3
   H2O + O-Phospho-L-serine -> Phosphate + L-Serine  (cytosol)
   Genes: PSERPHOSPHA-MONOMER

5. Glycine hydroxymethyltransferase, reversible, EC 2.1.2.1
   L-Serine + 5,6,7,8-Tetrahydrofolate <-> Glycine + H2O + 5,10-Methylenetetrahydrofolate  (cytosol)
   Genes: GLYOHMETRANS-CPLX

Genes: GLYOHMETRANS-CPLX, GLY3KIN-MONOMER, PSERTRANSAM-CPLX, PSERPHOSPHA-MONOMER, PGLYCDEHYDROG-CPLX

Subsystem: Glycine and Serine Metabolism